Sphingolipid metabolism in Homo sapiens
Subsystem of reconA (resendislab/Modeling_Heterogeneity_Cancer_Metabolism_MICOM), a genome-scale metabolic model of Homo sapiens. It holds 13 reactions and 17 genes.

1. serine C-palmitoyltransferase (SERPT), EC 2.3.1.50
   H+ + L-serine + palmitoyl-CoA(4-) => CO2 + 3-dehydrosphinganinium(1+) + coenzyme A(4-)  (cytoplasm)
   Genes: SPTLC1 [HGNC:11277] and SPTLC2 [HGNC:11278] and SPTLC3 [HGNC:16253]

2. 3-Dehydrosphinganine reductase (3DSPHR), EC 1.1.1.102
   H+ + NADPH(4-) + 3-dehydrosphinganinium(1+) => NADP(3-) + sphinganine(1+)  (cytoplasm)
   Genes: KDSR [HGNC:4021]

3. dihydrosphingosine N-acyltransferase (DSAT)
   sphinganine(1+) + fatty acyl-CoA => 5 H+ + coenzyme A(4-) + dihydroceramide  (cytoplasm)
   Note: CoA transfer not explicitly in rxn (accounted for in Rtotal rxn -> ARTF) NJ

4. RE2675 (RE2675C)
   dioxygen + H+ + NADH(2-) + dihydroceramide => 2 H2O + NAD(1-) + N-acylsphingosine  (cytoplasm)
   Evidence: PMID 10722759, 10880336, 11937514, 8449895

5. Sphingomyelin synthase (homo sapiens) (SMS)
   phosphatidylcholine + N-acylsphingosine + H+ => diglyceride + sphingomyelin d18:1(1+)  (cytoplasm)
   Genes: SGMS1 [HGNC:29799]
   Evidence: PMID 14685263

6. sphingomyelin deacylase (SPHMDAc)
   H2O + sphingomyelin d18:1(1+) => fatty acid anion + sphingosylphosphocholine acid + H+  (cytoplasm)
   Evidence: PMID 12069827
   Note: limited details on mechanism, localization, etc. See PMID: 12069827 NJ

7. sphingomyelinase (SMPD4)
   H2O + sphingosylphosphocholine acid => H+ + choline phosphate(1-) + sphingosine(1+)  (cytoplasm)
   Genes: SMPD2 [HGNC:11121]
   Evidence: PMID 9972865, 12069827
   Note: reaction details not determined - elucidated from PMID: 9972865, 12069827 NJ

8. sphingosine kinase 2 (SPHK21c), EC 2.7.1.91
   ATP(4-) + sphingosine(1+) => ADP(3-) + H+ + sphingosine 1-phosphate(1-)  (cytoplasm)
   Genes: SPHK1 [HGNC:11240] or SPHK2 [HGNC:18859]
   Evidence: PMID 10751414

9. sphinganine-1-phosphate palmitaldehyde-lyase Sphingolipid metabolism EC:4.1.2.27 (r0786)
   sphingosine 1-phosphate(1-) => O-phosphonatoethanaminium(1-) + Hexadecenal  (cytoplasm)
   Genes: SGPL1 [HGNC:10817]
   Evidence: PMID 11018465, 2061324, 5432798

10. hexadecanal:NADP+ delta2-oxidoreductase EC:1.3.1.27 (r1457)
   H+ + NADPH(4-) + Hexadecenal => NADP(3-) + hexadecanal  (cytoplasm)

11. sphingomyelin phosphodiesterase 3, neutral membrane (neutral sphingomyelinase II) (SMPD3l)
   H2O + sphingomyelin d18:1(1+) => 2 H+ + N-acylsphingosine + choline phosphate(1-)  (lysosome)
   Genes: SMPD1 [HGNC:11120] or SMPD3 [HGNC:14240]
   Evidence: PMID 10823942

12. N-acylsphingosine amidohydrolase (ASAH1), EC 3.5.1.23
   H2O + N-acylsphingosine => fatty acid anion + sphingosine(1+)  (lysosome)
   Genes: ASAH1 [HGNC:735]
   Evidence: PMID 8955159

13. 3-sn-phosphatidate phosphohydrolase Sphingolipid metabolism EC:3.1.3.4 (r0787)
   H2O + sphinganine 1-phosphate(1-) => phosphate + sphinganine(1+)  (cytoplasm)
   Genes: SGPP1 [HGNC:17720] or SGPP2 [HGNC:19953] or PLPP1 [HGNC:9228] or PLPP3 [HGNC:9229] or PLPP2 [HGNC:9230]
   Evidence: PMID 7575445